Methionine Metabolism in an organism or community that the file does not name
Subsystem of SRR9220207.asm1 (Gibbons-Lab/2021_microbiome_course_data), a genome-scale metabolic model of an organism or community that the file does not name. It holds 25 reactions and 19 genes.
The model file names no subsystems; reactions are grouped by the subsystem or pathway that their identifiers have in BiGG, VMH, KEGG or MetaCyc, so a group may be only a fragment of its pathway.

reaction | equation | compartment | EC | gene rule | PMID
ARD_1: Acireductone dioxygenase | 1,2-Dihydroxy-5-(methylthio)pent-1-en-3-one + O2 => 4-Methylthio-2-oxobutanoate + Formate + H+ | cytosol | 1.13.11.54 | - | -
ARAT: Methionine transaminase | 4-Methylthio-2-oxobutanoate + L-Glutamate <=> 2-Oxoglutarate + H+ + L-Methionine | cytosol | 2.6.1.5, 2.6.1.57 | k141_113_15 | -
METAT: Methionine adenosyltransferase | ATP + H2O + L-Methionine => S-Adenosyl-L-methionine + Phosphate + Diphosphate | cytosol | 2.5.1.6 | k141_136_30 or k141_37_1 or (k141_136_30 and k141_37_1) | -
CYTOM: Cytosine 5 methyltransferase | S-Adenosyl-L-methionine + Cytosine <=> 5-Methylcytosine + S-Adenosyl-L-homocysteine + H+ | cytosol | 2.1.1.37 | - | -
AHCYSNS: S-adenosylhomocysteine nucleosidase | S-Adenosyl-L-homocysteine + H2O => Adenine + S-Ribosyl-L-homocysteine | cytosol | 3.2.2.9 | k141_119_14 | -
RHCCE: S-ribosylhomocysteine cleavage enzyme | S-Ribosyl-L-homocysteine => 4,5-dihydroxy-2,3-pentanedione + L-Homocysteine | cytosol | 4.4.1.21 | k141_113_2 | -
DHPTDCs: 4,5-dihydroxy-2,3-pentanedione cyclization (spontaneous) | 4,5-dihydroxy-2,3-pentanedione => H2O + 4-hydroxy-5-methyl-3(2H)-furanone | cytosol | - | none (spontaneous) | -
AHCi: Adenosylhomocysteinase | S-Adenosyl-L-homocysteine + H2O <=> Adenosine + L-Homocysteine | cytosol | 3.3.1.1 | k141_119_14 | -
CYSTS: Cystathionine beta synthase | L-Homocysteine + L-Serine => L-Cystathionine + H2O | cytosol | 4.2.1.22 | k141_113_4 | -
CYSTGL: Cystathionine g lyase | L-Cystathionine + H2O => 2-Oxobutanoate + L-Cysteine + Ammonium | cytosol | 4.4.1.1 | k141_113_3 or k141_99_2 | -
METB1: Metb1 (rev) | O Acetyl L homoserine + L-Cysteine <=> Acetate + L-Cystathionine + H+ | cytosol | 2.5.1.48 | k141_113_3 | -
CYSTL: Cystathionine b-lyase | L-Cystathionine + H2O => L-Homocysteine + Ammonium + Pyruvate | cytosol | 4.4.1.8 | k141_111_52 or k141_113_3 or k141_119_65 or k141_99_2 | -
HCYSMT: Homocysteine S-methyltransferase | S-Adenosyl-L-methionine + L-Homocysteine => S-Adenosyl-L-homocysteine + H+ + L-Methionine | cytosol | 2.1.1.10 | k141_110_44 | -
METGL: Methionine g lyase | H2O + L-Methionine => 2-Oxobutanoate + Methanethiol + Ammonium | cytosol | 4.4.1.11 | k141_113_3 or k141_99_2 | -
AHSERL: O acetylhomoserine  thiol  lyase | O Acetyl L homoserine + Methanethiol => Acetate + H+ + L-Methionine | cytosol | 2.5.1.49 | k141_48_49 | -
MS_1 | L-Homocysteine + 5 Methyltetrahydropteroyltri L glutamate C25H36N8O12 <=> Tetrahydropteroyltri L glutamate C24H34N8O12 + L-Methionine | cytosol | - | k141_119_58 | -
SHSL2: O succinylhomoserine lyase  H2S | Hydrogen sulfide + O-Succinyl-L-homoserine <=> L-Homocysteine + Succinate + H+ | cytosol | 2.5.1.-, 2.5.1.48 | k141_113_3 | -
SHSL2r: O-succinylhomoserine lyase (H2S) | Hydrogen sulfide + O-Succinyl-L-homoserine <=> H+ + L-Homocysteine + Succinate | cytosol | 2.5.1.-, 2.5.1.48 | k141_113_3 | -
METS: Methionine synthase | 5-Methyltetrahydrofolate + L-Homocysteine => H+ + L-Methionine + 5,6,7,8-Tetrahydrofolate | cytosol | 2.1.1.13 | - | -
SHSL1: O-succinylhomoserine lyase (L-cysteine) | L-Cysteine + O-Succinyl-L-homoserine => L-Cystathionine + H+ + Succinate | cytosol | 2.5.1.48 | k141_113_3 or k141_99_2 | -
METSOXR1: L-methionine-S-oxide reductase | L-Methionine Sulfoxide + Reduced thioredoxin => H2O + L-Methionine + Oxidized thioredoxin | cytosol | 1.8.4.13, 1.8.4.14 | k141_158_58 or k141_161_16 or k141_45_25 or k141_91_48 or k141_95_55 or k141_99_11 or (k141_158_58 and k141_91_48) or (k141_161_16 and k141_91_48) or (k141_45_25 and k141_91_48) or (k141_91_48 and k141_99_11) | -
METSOXR2: L-methionine-R-sulfoxide reductase | L-methionine-R-sulfoxide + Reduced thioredoxin => H2O + L-Methionine + Oxidized thioredoxin | cytosol | 1.8.4.14 | k141_45_25 or k141_91_48 or k141_95_55 or k141_99_11 or (k141_45_25 and k141_91_48) or (k141_91_48 and k141_95_55) or (k141_91_48 and k141_99_11) | -
SHSL4r: O succinylhomoserine lyase  elimination   reversible | H2O + O-Succinyl-L-homoserine => 2-Oxobutanoate + H+ + Ammonium + Succinate | cytosol | 2.5.1.48, 4.2.99.9 | k141_113_3 | -
HSERTA: Homoserine O trans acetylase | Acetyl-CoA + L-Homoserine => O Acetyl L homoserine + Coenzyme A | cytosol | 2.3.1.31 | - | -
AHSERL2: O acetylhomoserine  thiol  lyase | O Acetyl L homoserine + Hydrogen sulfide => Acetate + H+ + L-Homocysteine | cytosol | 2.5.1.49 | k141_113_3 | -

Genes: k141_119_14, k141_48_49, k141_113_3, k141_113_15, k141_99_2, k141_111_52, k141_119_65, k141_113_4, k141_110_44, k141_136_30, k141_37_1, k141_158_58, k141_161_16, k141_45_25, k141_91_48, k141_95_55, k141_99_11, k141_119_58, k141_113_2